One subsystem of blankName (saracardoso/Metabolic_Models), a genome-scale metabolic model of Homo sapiens: 40 reactions and 25 genes.

- LacCer pool + UDP-N-acetylglucosamine => H+ + lc3Cer + UDP in the cytosol. MAR00859 (EC 2.4.1.206), encoded by B3GNT5. KEGG R05971; MetaNetX MNXR108924.
- lc3Cer + UDP-galactose => H+ + lc4Cer + UDP in the cytosol. MAR00860 (EC 2.4.1.86), encoded by B3GALT2 or B3GALT1 or B3GALT5. KEGG R06006; MetaNetX MNXR96168. Closed in the default model.
- GDP-L-fucose + lc4Cer => GDP + H+ + IV2Fuc-Lc4Cer in the cytosol. MAR00864 (EC 2.4.1.69), encoded by FUT1 or FUT2. KEGG R06156; MetaNetX MNXR109021. Closed in the default model.
- IV2Fuc-Lc4Cer + UDP-N-acetyl-D-galactosamine => H+ + type I A glycolipid + UDP in the cytosol. MAR00867 (EC 2.4.1.40), encoded by ABO. KEGG R06167; MetaNetX MNXR110046. Closed in the default model.
- GDP-L-fucose + type I A glycolipid => fucacgalfucgalacglcgalgluside heparan sulfate + GDP + H+ in the cytosol. MAR00870 (EC 2.4.1.65), encoded by FUT5 or FUT6 or FUT3. KEGG R06162; MetaNetX MNXR110041. Closed in the default model.
- IV2Fuc-Lc4Cer + UDP-galactose => H+ + type I B glycolipid + UDP in the cytosol. MAR00868 (EC 2.4.1.37), encoded by ABO. KEGG R06168; MetaNetX MNXR109321. Closed in the default model.
- lc4Cer + UDP-galactose => G00038 + H+ + UDP in the cytosol. MAR00865 (EC 2.4.1.87), encoded by GBGT1. KEGG R06169; MetaNetX MNXR110047. Closed in the default model.
- G00038 + GDP-L-fucose => GDP + H+ + type I B glycolipid in the cytosol. MAR00866 (EC 2.4.1.69), encoded by FUT1 or FUT2. KEGG R06170; MetaNetX MNXR110048. Closed in the default model.
- lc3Cer + UDP-galactose => H+ + paragloboside + UDP in the cytosol. MAR00875 (EC 2.4.1.-), encoded by B4GALT1 or B4GALT2 or B4GALT4 or B4GALT3. KEGG R05977; MetaNetX MNXR96174.
- CMP-N-acetylneuraminate + paragloboside => CMP + H+ + sialyl-3-paragloboside in the cytosol. MAR00876 (EC 2.4.99.10), encoded by ST3GAL6. KEGG R06026; MetaNetX MNXR104552.
- CMP-N-acetylneuraminate + sialyl-3-paragloboside => 3,8-LD1 + CMP + H+ in the cytosol. MAR00877 (EC 2.4.99.8), encoded by ST8SIA1. KEGG R06032; MetaNetX MNXR104591.
- GDP-L-fucose + sialyl-3-paragloboside => GDP + H+ + IV3NeuAc,III3Fuc-nLc4Cer in the cytosol. MAR00878 (EC 2.4.1.152, 2.4.1.-), encoded by FUT9 or FUT7 or FUT4. KEGG R06075; MetaNetX MNXR99750. Closed in the default model.
- GDP-L-fucose + paragloboside => GDP + H+ + IV2Fuc-nLc4Cer in the cytosol. MAR00883 (EC 2.4.1.69), encoded by FUT1 or FUT2. KEGG R06024; MetaNetX MNXR99724. Closed in the default model.
- IV2Fuc-nLc4Cer + UDP-N-acetyl-D-galactosamine => H+ + type II A antigen + UDP in the cytosol. MAR00884 (EC 2.4.1.40), encoded by ABO. KEGG R06187; MetaNetX MNXR110055. Closed in the default model.
- type II A antigen + UDP-galactose => G00057 + H+ + UDP in the cytosol. MAR00885 (EC 2.4.1.-), no gene assigned. KEGG R06198; MetaNetX MNXR110063. Closed in the default model.
- G00057 + GDP-L-fucose => GDP + H+ + type III H glycolipid in the cytosol. MAR00886 (EC 2.4.1.69), encoded by FUT1 or FUT2. KEGG R06031; MetaNetX MNXR109995. Closed in the default model.
- type III H glycolipid + UDP-N-acetyl-D-galactosamine => H+ + type III A glycolipid + UDP in the cytosol. MAR00887 (EC 2.4.1.40), encoded by ABO. KEGG R06197; MetaNetX MNXR95177. Closed in the default model.
- paragloboside + UDP-N-acetylglucosamine => H+ + nLc5Cer + UDP in the cytosol. MAR00889 (EC 2.4.1.149, 2.4.1.-), encoded by B3GNT2 or B4GAT1 or B3GNT4 or B3GNT3. KEGG R05975; MetaNetX MNXR109028. Closed in the default model.
- nLc5Cer + UDP-galactose => H+ + nLc6Cer + UDP in the cytosol. MAR00890 (EC 2.4.1.-), encoded by B4GALT1 or B4GALT2 or B4GALT4 or B4GALT3. KEGG R06033; MetaNetX MNXR109996. Closed in the default model.
- nLc6Cer + UDP-N-acetylglucosamine => H+ + nLc7Cer + UDP in the cytosol. MAR00891 (EC 2.4.1.149, 2.4.1.-), encoded by B3GNT2 or B4GAT1 or B3GNT4 or B3GNT3. KEGG R05974; MetaNetX MNXR109967. Closed in the default model.
- nLc7Cer + UDP-galactose => H+ + nLc8Cer + UDP in the cytosol. MAR00892 (EC 2.4.1.-), encoded by B3GNT3. KEGG R06097; MetaNetX MNXR96184. Closed in the default model.
- GDP-L-fucose + nLc8Cer => G00084 + GDP + H+ in the cytosol. MAR00893 (EC 2.4.1.152, 2.4.1.65, 2.4.1.-), encoded by FUT5 or FUT6 or FUT3 or FUT9 or FUT4. KEGG R06039; MetaNetX MNXR110000. Closed in the default model.
- G00084 + GDP-L-fucose => G00085 + GDP + H+ in the cytosol. MAR00894 (EC 2.4.1.152, 2.4.1.65, 2.4.1.-), encoded by FUT5 or FUT6 or FUT3 or FUT9 or FUT4. KEGG R06222; MetaNetX MNXR110077. Closed in the default model.
- G00085 + GDP-L-fucose => G00086 + GDP + H+ in the cytosol. MAR00895 (EC 2.4.1.152, 2.4.1.65, 2.4.1.-), encoded by FUT5 or FUT6 or FUT3 or FUT9 or FUT4. KEGG R06224; MetaNetX MNXR110078. Closed in the default model.
- GDP-L-fucose + nLc6Cer => GDP + H+ + VI2Fuc-nLc6 in the cytosol. MAR00898 (EC 2.4.1.69), encoded by FUT1 or FUT2. KEGG R06035; MetaNetX MNXR109997. Closed in the default model.
- GDP-L-fucose + VI2Fuc-nLc6 => G00081 + GDP + H+ in the cytosol. MAR00899 (EC 2.4.1.152, 2.4.1.65, 2.4.1.-), encoded by FUT5 or FUT6 or FUT3 or FUT9 or FUT4. KEGG R06076; MetaNetX MNXR110017. Closed in the default model.
- G00081 + GDP-L-fucose => G00082 + GDP + H+ in the cytosol. MAR00900 (EC 2.4.1.152, 2.4.1.65, 2.4.1.-), encoded by FUT5 or FUT6 or FUT3 or FUT9 or FUT4. KEGG R06227; MetaNetX MNXR110080. Closed in the default model.
- UDP-galactose + VI2Fuc-nLc6 => G00083 + H+ + UDP in the cytosol. MAR00901 (EC 2.4.1.37), encoded by ABO. KEGG R06190; MetaNetX MNXR110057. Closed in the default model.
- UDP-N-acetyl-D-galactosamine + VI2Fuc-nLc6 => G00072 + H+ + UDP in the cytosol. MAR00902 (EC 2.4.1.40), encoded by ABO. KEGG R06193; MetaNetX MNXR110060. Closed in the default model.
- G00072 + UDP-galactose => G00073 + H+ + UDP in the cytosol. MAR00903 (EC 2.4.1.-), no gene assigned. KEGG R06192; MetaNetX MNXR110059. Closed in the default model.
- G00073 + GDP-L-fucose => G00074 + GDP + H+ in the cytosol. MAR00904 (EC 2.4.1.69), encoded by FUT1 or FUT2. KEGG R06041; MetaNetX MNXR110001. Closed in the default model.
- G00074 + UDP-N-acetyl-D-galactosamine => H+ + type IIIAb + UDP in the cytosol. MAR00905 (EC 2.4.1.40), encoded by ABO. KEGG R06191; MetaNetX MNXR110058. Closed in the default model.
- nLc6Cer + UDP-N-acetylglucosamine => G00077 + H+ + UDP in the cytosol. MAR00906 (EC 2.4.1.150), encoded by GCNT2. KEGG R06189; MetaNetX MNXR110056. Closed in the default model.
- G00077 + UDP-galactose => H+ + iso-nLc8Cer + UDP in the cytosol. MAR00907 (EC 2.4.1.-), no gene assigned. KEGG R06021; MetaNetX MNXR109988. Closed in the default model.
- GDP-L-fucose + iso-nLc8Cer => GDP + H+ + monofucosyllactoisooctaosylceramide in the cytosol. MAR00908 (EC 2.4.1.69), encoded by FUT1 or FUT2. KEGG R06085; MetaNetX MNXR110026. Closed in the default model.
- GDP-L-fucose + monofucosyllactoisooctaosylceramide => G00079 + GDP + H+ in the cytosol. MAR00909 (EC 2.4.1.69), encoded by FUT1 or FUT2. KEGG R06086; MetaNetX MNXR110027. Closed in the default model.
- CMP-N-acetylneuraminate + nLc6Cer => CMP + H+ + VI3NeuAc-nLc6Cer in the cytosol. MAR00910 (EC 2.4.99.10), encoded by ST3GAL6. KEGG R06037; MetaNetX MNXR109998. Closed in the default model.
- GDP-L-fucose + nLc6Cer => GDP + H+ + III3Fuc-nLc6Cer in the cytosol. MAR00911 (EC 2.4.1.152, 2.4.1.65, 2.4.1.-), encoded by FUT5 or FUT6 or FUT3 or FUT9 or FUT4. KEGG R06230; MetaNetX MNXR110081. Closed in the default model.
- G00040 + GDP + H+ => GDP-L-fucose + type I B glycolipid in the cytosol. MAR00873 (EC 2.4.1.65), encoded by FUT5 or FUT6 or FUT3. KEGG R06164; MetaNetX MNXR110043. Closed in the default model.
- sphingosine + UDP-galactose <=> H+ + psychosine + UDP in the cytosol. MAR00912 (EC 2.4.1.23), no gene assigned. KEGG R01928; MetaNetX MNXR107235.

Subsystem: Glycosphingolipid biosynthesis-lacto and neolacto series